Path2Models BMID000000141051: Glucosinolate biosynthesis
Organism: Burkholderia cenocepacia (strain MC0-3)
3 reactions and 5 genes.
The model assigns no subsystems; reactions are grouped by the KEGG pathway of their KEGG reaction, so a group may be only a fragment of its pathway. Arrows are two-way because the pipeline did not curate directions.

- 3-methyl-2-oxobutanoate + L-glutamate <=> L-valine zwitterion + 2-oxoglutarate in the intracellular. L-Valine:2-oxoglutarate aminotransferase (EC 2.6.1.42, 2.6.1.6), encoded by Bcenmc03_2660 or Bcenmc03_5661 or Bcenmc03_1879 or MetaCyc_GHD9_2732_MONOMER or MetaCyc_GHD9_5743_MONOMER.
- 2-oxoglutarate + L-isoleucine zwitterion <=> (S)-3-methyl-2-oxovalerate + L-glutamate in the intracellular. L-Isoleucine:2-oxoglutarate aminotransferase (EC 2.6.1.42, 2.6.1.67), encoded by Bcenmc03_2660 or Bcenmc03_5661 or MetaCyc_GHD9_2732_MONOMER or MetaCyc_GHD9_5743_MONOMER.
- 4-methyl-2-oxopentanoate + L-glutamate <=> L-leucine zwitterion + 2-oxoglutarate in the intracellular. L-Leucine:2-oxoglutarate aminotransferase (EC 2.6.1.42, 2.6.1.6, 2.6.1.67), encoded by Bcenmc03_2660 or Bcenmc03_5661 or MetaCyc_GHD9_2732_MONOMER or MetaCyc_GHD9_5743_MONOMER.

Genes: Bcenmc03_2660, Bcenmc03_5661, Bcenmc03_1879, MetaCyc_GHD9_2732_MONOMER, MetaCyc_GHD9_5743_MONOMER